One subsystem of MR1 (Unsaif/metabolic_modelling_advancements), a genome-scale metabolic model of Shewanella oneidensis: 17 reactions and 14 genes.
The model file names no subsystems; reactions are grouped by the subsystem or pathway that their identifiers have in BiGG, VMH, KEGG or MetaCyc, so a group may be only a fragment of its pathway.

1. Adenosylhomocysteinase, EC 3.3.1.1
   S-Adenosyl-L-homocysteine + H2O ⇌ Adenosine + L-Homocysteine  (cytosol)

2. Methionine synthase, EC 2.1.1.13
   5-Methyltetrahydrofolate + L-Homocysteine → H+ + L-Methionine + 5,6,7,8-Tetrahydrofolate  (cytosol)
   Genes: NP_716449.1 or NP_716658.1

3. Methionine adenosyltransferase, EC 2.5.1.6
   ATP + H2O + L-Methionine → S-Adenosyl-L-methionine + Phosphate + Diphosphate  (cytosol)
   Genes: NP_716558.1

4. Methionine g lyase, EC 4.4.1.11
   H2O + L-Methionine → 2-Oxobutanoate + Ammonium + Methanethiol  (cytosol)
   Genes: NP_717420.1

5. Methionine oxidation (spontaneous)
   Hydrogen peroxide + L-Methionine → H2O + L-Methionine Sulfoxide  (cytosol)
   Genes: none (spontaneous)

6. L-methionine-S-oxide reductase, EC 1.8.4.14
   L-Methionine Sulfoxide + Reduced thioredoxin → H2O + L-Methionine + Oxidized thioredoxin  (cytosol)
   Genes: NP_717927.1 or NP_718174.1

7. Methionine oxidation 2 (spontaneous)
   Hydrogen peroxide + L-Methionine → H2O + L-methionine-R-sulfoxide  (cytosol)
   Genes: none (spontaneous)

8. L-methionine-R-sulfoxide reductase, EC 1.8.4.14
   L-methionine-R-sulfoxide + Reduced thioredoxin → H2O + L-Methionine + Oxidized thioredoxin  (cytosol)
   Genes: NP_718174.1

9. METS, EC 2.1.1.13
   5-Methyltetrahydrofolate + L-Homocysteine → L-Methionine + 5,6,7,8-Tetrahydrofolate  (cytosol)
   Genes: NP_716449.1 or NP_716658.1

10. S-adenosylhomocysteine nucleosidase, EC 3.2.2.9
   S-Adenosyl-L-homocysteine + H2O → Adenine + S-Ribosyl-L-homocysteine  (cytosol)
   Genes: NP_716942.1 or NP_719245.1

11. S-ribosylhomocysteine cleavage enzyme, EC 4.4.1.21
   S-Ribosyl-L-homocysteine → 4,5-dihydroxy-2,3-pentanedione + L-Homocysteine  (cytosol)
   Genes: NP_716727.1

12. 4,5-dihydroxy-2,3-pentanedione cyclization (spontaneous)
   4,5-dihydroxy-2,3-pentanedione → H2O + 4-hydroxy-5-methyl-3(2H)-furanone  (cytosol)
   Genes: none (spontaneous)

13. Homoserine O trans acetylase, EC 2.3.1.31
   Acetyl-CoA + L-Homoserine ⇌ CoA + O Acetyl L homoserine  (cytosol)
   Genes: NP_716436.2 or NP_717287.1

14. O acetylhomoserine  thiol  lyase, EC 2.5.1.49
   Hydrogen sulfide + O Acetyl L homoserine → Acetate + H+ + L-Homocysteine  (cytosol)
   Genes: NP_716721.1

15. Homoserine O-succinyltransferase, EC 2.3.1.46
   L-Homoserine + Succinyl-CoA → CoA + O-Succinyl-L-homoserine  (cytosol)
   Genes: NP_717287.1

16. O-succinylhomoserine lyase (L-cysteine), EC 2.5.1.48
   L-Cysteine + O-Succinyl-L-homoserine → L-Cystathionine + H+ + Succinate  (cytosol)
   Genes: NP_719586.1

17. Cystathionine b-lyase, EC 4.4.1.8
   L-Cystathionine + H2O → L-Homocysteine + Ammonium + Pyruvate  (cytosol)
   Genes: NP_717789.1

Genes: NP_716942.1, NP_719245.1, NP_716721.1, NP_717789.1, NP_716436.2, NP_717287.1, NP_716558.1, NP_717420.1, NP_716449.1, NP_716658.1, NP_717927.1, NP_718174.1, NP_716727.1, NP_719586.1

Subsystem: Methionine Metabolism